Metabolic pathways - Limosilactobacillus vaginalis (part 2 of 3)
KEGG pathway lva01100
Organism: Limosilactobacillus vaginalis (Prokaryotes > Bacteria > Bacilli > Limosilactobacillus)
Projected from a reference pathway through KEGG orthologs, so not all of it need apply to this organism.

Pentose phosphate pathway (Pentose phosphate cycle) (module M00004, partly present):
10) alpha-D-Glucose 6-phosphate <=> beta-D-Glucose 6-phosphate (R02739, EC 5.3.1.9). Catalysed by glucose-6-phosphate isomerase: LV515_00855, LV515_02105.

Lysine biosynthesis, acetyl-DAP pathway, aspartate => lysine (module M00525, partly present):
1) L-Aspartate <=> 4-Phospho-L-aspartate. Reaction R00480 (LV515_04690), as in step 1 of module M00017.
2) 4-Phospho-L-aspartate <=> L-Aspartate 4-semialdehyde. Reaction R02291 (asd), as in step 2 of module M00017.
3) L-Aspartate 4-semialdehyde <=> (2S,4S)-4-Hydroxy-2,3,4,5-tetrahydrodipicolinate. L-Aspartate 4-semialdehyde + Pyruvate <=> (2S,4S)-4-Hydroxy-2,3,4,5-tetrahydrodipicolinate + H2O (R10147, EC 4.3.3.7). Catalysed by 4-hydroxy-tetrahydrodipicolinate synthase: dapA (LV515_04665).
4) (2S,4S)-4-Hydroxy-2,3,4,5-tetrahydrodipicolinate <=> 2,3,4,5-Tetrahydrodipicolinate. 2,3,4,5-Tetrahydrodipicolinate + NAD+ + H2O <=> (2S,4S)-4-Hydroxy-2,3,4,5-tetrahydrodipicolinate + NADH + H+ (R04198, EC 1.17.1.8). Catalysed by 4-hydroxy-tetrahydrodipicolinate reductase: LV515_04660. Alternatively: 2,3,4,5-Tetrahydrodipicolinate + NADP+ + H2O <=> (2S,4S)-4-Hydroxy-2,3,4,5-tetrahydrodipicolinate + NADPH + H+ (R04199, EC 1.17.1.8). Catalysed by 4-hydroxy-tetrahydrodipicolinate reductase: LV515_04660.
5) 2,3,4,5-Tetrahydrodipicolinate <=> N-Acetyl-L-2-amino-6-oxopimelate. Reaction R04364. No gene is listed for this step.
6) N-Acetyl-L-2-amino-6-oxopimelate <=> N6-Acetyl-LL-2,6-diaminoheptanedioate. N6-Acetyl-LL-2,6-diaminoheptanedioate + 2-Oxoglutarate <=> N-Acetyl-L-2-amino-6-oxopimelate + L-Glutamate (R04467, EC 2.6.1.-). Catalysed by aminotransferase: LV515_03840, LV515_04080, LV515_04655, LV515_05775.
7) N6-Acetyl-LL-2,6-diaminoheptanedioate <=> LL-2,6-Diaminoheptanedioate. N6-Acetyl-LL-2,6-diaminoheptanedioate + H2O <=> Acetate + LL-2,6-Diaminoheptanedioate (R02733, EC 3.5.1.47). Catalysed by N-acetyldiaminopimelate deacetylase: LV515_04670.
8) LL-2,6-Diaminoheptanedioate <=> meso-2,6-Diaminoheptanedioate (R02735, EC 5.1.1.7). Catalysed by diaminopimelate epimerase: LV515_04695.
9) meso-2,6-Diaminoheptanedioate <=> L-Lysine. Reaction R00451. No gene is listed for this step.

Pimeloyl-ACP biosynthesis, BioC-BioH pathway, malonyl-ACP => pimeloyl-ACP (module M00572, partly present):
1) Malonyl-[acyl-carrier protein] <=> Malonyl-[acp] methyl ester. Reaction R09543. No gene is listed for this step.
2) Malonyl-[acp] methyl ester <=> 3-Ketoglutaryl-[acp] methyl ester. Malonyl-[acp] methyl ester + Malonyl-[acyl-carrier protein] <=> 3-Ketoglutaryl-[acp] methyl ester + CO2 + Acyl-carrier protein (R10115, EC 2.3.1.179). Catalysed by 3-oxoacyl-[acyl-carrier-protein] synthase II: fabF.
3) 3-Ketoglutaryl-[acp] methyl ester <=> 3-Hydroxyglutaryl-[acp] methyl ester. 3-Ketoglutaryl-[acp] methyl ester + NADPH + H+ <=> 3-Hydroxyglutaryl-[acp] methyl ester + NADP+ (R10116, EC 1.1.1.100). Catalysed by 3-oxoacyl-[acyl-carrier protein] reductase: LV515_09300.
4) 3-Hydroxyglutaryl-[acp] methyl ester <=> Enoylglutaryl-[acp] methyl ester. 3-Hydroxyglutaryl-[acp] methyl ester <=> Enoylglutaryl-[acp] methyl ester + H2O (R10117, EC 4.2.1.59). Catalysed by 3-hydroxyacyl-[acyl-carrier-protein] dehydratase: fabZ.
5) Enoylglutaryl-[acp] methyl ester <=> Glutaryl-[acp] methyl ester. Enoylglutaryl-[acp] methyl ester + NADPH + H+ <=> Glutaryl-[acp] methyl ester + NADP+ (R10118, EC 1.3.1.10). Catalysed by enoyl-[acyl-carrier protein] reductase I: fabI.
6) Glutaryl-[acp] methyl ester <=> 3-Ketopimeloyl-[acp] methyl ester. Glutaryl-[acp] methyl ester + Malonyl-[acyl-carrier protein] <=> 3-Ketopimeloyl-[acp] methyl ester + CO2 + Acyl-carrier protein (R10119, EC 2.3.1.179). Catalysed by 3-oxoacyl-[acyl-carrier-protein] synthase II: fabF.
7) 3-Ketopimeloyl-[acp] methyl ester <=> 3-Hydroxypimeloyl-[acp] methyl ester. 3-Ketopimeloyl-[acp] methyl ester + NADPH + H+ <=> 3-Hydroxypimeloyl-[acp] methyl ester + NADP+ (R10120, EC 1.1.1.100). Catalysed by 3-oxoacyl-[acyl-carrier protein] reductase: LV515_09300.
8) 3-Hydroxypimeloyl-[acp] methyl ester <=> Enoylpimeloyl-[acp] methyl ester. 3-Hydroxypimeloyl-[acp] methyl ester <=> Enoylpimeloyl-[acp] methyl ester + H2O (R10121, EC 4.2.1.59). Catalysed by 3-hydroxyacyl-[acyl-carrier-protein] dehydratase: fabZ.
9) Enoylpimeloyl-[acp] methyl ester <=> Pimeloyl-[acyl-carrier protein] methyl ester. Enoylpimeloyl-[acp] methyl ester + NADPH + H+ <=> Pimeloyl-[acyl-carrier protein] methyl ester + NADP+ (R10122, EC 1.3.1.10). Catalysed by enoyl-[acyl-carrier protein] reductase I: fabI.
10) Pimeloyl-[acyl-carrier protein] methyl ester <=> Pimeloyl-[acyl-carrier protein]. Reaction R09725. No gene is listed for this step.

De novo pyrimidine biosynthesis, glutamine (+ PRPP) => UMP (module M00051, partly present):
1) L-Glutamine <=> Carbamoyl phosphate. 2 ATP + L-Glutamine + HCO3- + H2O <=> 2 ADP + Orthophosphate + L-Glutamate + Carbamoyl phosphate (R00575, EC 6.3.5.5). Catalysed by carbamoyl-phosphate synthase large subunit: LV515_04615; carbamoyl-phosphate synthase small subunit: LV515_04620.
2) Carbamoyl phosphate <=> N-Carbamoyl-L-aspartate. Carbamoyl phosphate + L-Aspartate <=> Orthophosphate + N-Carbamoyl-L-aspartate (R01397, EC 2.1.3.2). Catalysed by aspartate carbamoyltransferase catalytic subunit: LV515_05170.
3) N-Carbamoyl-L-aspartate <=> (S)-Dihydroorotate. (S)-Dihydroorotate + H2O <=> N-Carbamoyl-L-aspartate (R01993, EC 3.5.2.3). Catalysed by dihydroorotase: LV515_05165.
4) (S)-Dihydroorotate <=> Orotate. (S)-Dihydroorotate + Fumarate <=> Orotate + Succinate (R01867, EC 1.3.98.1). Catalysed by dihydroorotate dehydrogenase (fumarate): LV515_05160.
5) Orotate + 5-Phospho-alpha-D-ribose 1-diphosphate <=> Orotidine 5'-phosphate. Orotidine 5'-phosphate + Diphosphate <=> Orotate + 5-Phospho-alpha-D-ribose 1-diphosphate (R01870, EC 2.4.2.10). Catalysed by orotate phosphoribosyltransferase: LV515_00545.
6) Orotidine 5'-phosphate <=> UMP. Orotidine 5'-phosphate <=> UMP + CO2 (R00965, EC 4.1.1.23). Catalysed by orotidine-5'-phosphate decarboxylase: pyrF (LV515_00345).

Menaquinone biosynthesis, chorismate (+ polyprenyl-PP) => menaquinol (module M00116, partly present):
1) Chorismate <=> Isochorismate. Reaction R01717. No gene is listed for this step.
2) Isochorismate <=> 2-Succinyl-5-enolpyruvyl-6-hydroxy-3-cyclohexene-1-carboxylate. Reaction R08165. No gene is listed for this step.
3) 2-Succinyl-5-enolpyruvyl-6-hydroxy-3-cyclohexene-1-carboxylate <=> (1R,6R)-6-Hydroxy-2-succinylcyclohexa-2,4-diene-1-carboxylate. Reaction R08166. No gene is listed for this step.
4) (1R,6R)-6-Hydroxy-2-succinylcyclohexa-2,4-diene-1-carboxylate <=> 2-Succinylbenzoate. 2-Succinylbenzoate + H2O <=> (1R,6R)-6-Hydroxy-2-succinylcyclohexa-2,4-diene-1-carboxylate (R04031, EC 4.2.1.113). Catalysed by o-succinylbenzoate synthase: menC (LV515_01635).
5) 2-Succinylbenzoate <=> 2-Succinylbenzoyl-CoA. ATP + 2-Succinylbenzoate + CoA <=> AMP + Diphosphate + 2-Succinylbenzoyl-CoA (R04030, EC 6.2.1.26). Catalysed by o-succinylbenzoate---CoA ligase: menE (LV515_00715).
6) 2-Succinylbenzoyl-CoA <=> 1,4-Dihydroxy-2-naphthoyl-CoA. 2-Succinylbenzoyl-CoA <=> 1,4-Dihydroxy-2-naphthoyl-CoA + H2O (R07263, EC 4.1.3.36). Catalysed by naphthoate synthase: menB (LV515_00710).
7) 1,4-Dihydroxy-2-naphthoyl-CoA <=> 1,4-Dihydroxy-2-naphthoate. 1,4-Dihydroxy-2-naphthoyl-CoA + H2O <=> 1,4-Dihydroxy-2-naphthoate + CoA (R07262, EC 3.1.2.28). Catalysed by 1,4-dihydroxy-2-naphthoyl-CoA hydrolase: LV515_00705.
8) 1,4-Dihydroxy-2-naphthoate + all-trans-Polyprenyl diphosphate <=> Demethylmenaquinol. all-trans-Polyprenyl diphosphate + 1,4-Dihydroxy-2-naphthoate <=> Demethylmenaquinol + Diphosphate + CO2 (R10757, EC 2.5.1.74). Catalysed by 1,4-dihydroxy-2-naphthoate polyprenyltransferase: LV515_05140.
9) Demethylmenaquinol <=> Menaquinol. Demethylmenaquinol + S-Adenosyl-L-methionine <=> Menaquinol + S-Adenosyl-L-homocysteine (R09736, EC 2.1.1.163). Catalysed by demethylmenaquinone methyltransferase / 2-methoxy-6-polyprenyl-1,4-benzoquinol methylase: ubiE (LV515_05135).

C5 isoprenoid biosynthesis, mevalonate pathway (module M00095, partly present):
1) Acetyl-CoA <=> Acetoacetyl-CoA. 2 Acetyl-CoA <=> CoA + Acetoacetyl-CoA (R00238, EC 2.3.1.9). Catalysed by acetyl-CoA C-acetyltransferase: LV515_09105.
2) Acetoacetyl-CoA + Acetyl-CoA <=> (S)-3-Hydroxy-3-methylglutaryl-CoA. (S)-3-Hydroxy-3-methylglutaryl-CoA + CoA <=> Acetyl-CoA + H2O + Acetoacetyl-CoA (R01978, EC 2.3.3.10). Catalysed by hydroxymethylglutaryl-CoA synthase: LV515_03440.
3) (S)-3-Hydroxy-3-methylglutaryl-CoA <=> (R)-Mevalonate. Reaction R02082. No gene is listed for this step.
4) (R)-Mevalonate <=> (R)-5-Phosphomevalonate. ATP + (R)-Mevalonate <=> ADP + (R)-5-Phosphomevalonate (R02245, EC 2.7.1.36). Catalysed by mevalonate kinase: mvk (LV515_03665).
5) (R)-5-Phosphomevalonate <=> (R)-5-Diphosphomevalonate. ATP + (R)-5-Phosphomevalonate <=> ADP + (R)-5-Diphosphomevalonate (R03245, EC 2.7.4.2). Catalysed by phosphomevalonate kinase: LV515_03655.
6) (R)-5-Diphosphomevalonate <=> Isopentenyl diphosphate. ATP + (R)-5-Diphosphomevalonate <=> ADP + Orthophosphate + Isopentenyl diphosphate + CO2 (R01121, EC 4.1.1.33). Catalysed by diphosphomevalonate decarboxylase: mvaD (LV515_03660).
7) Isopentenyl diphosphate <=> Dimethylallyl diphosphate (R01123, EC 5.3.3.2). Catalysed by isopentenyl-diphosphate Delta-isomerase: LV515_03650.

Further reactions:
(S)-3-Hydroxyhexadecanoyl-CoA <=> 3-Oxopalmitoyl-CoA. (S)-3-Hydroxyhexadecanoyl-CoA + NAD+ <=> 3-Oxopalmitoyl-CoA + NADH + H+ (R04737, EC 1.1.1.35). Catalysed by 3-hydroxyacyl-CoA dehydrogenase: LV515_07955.
(S)-3-Hydroxytetradecanoyl-CoA <=> 3-Oxotetradecanoyl-CoA. (S)-3-Hydroxytetradecanoyl-CoA + NAD+ <=> 3-Oxotetradecanoyl-CoA + NADH (R04739, EC 1.1.1.35). Catalysed by 3-hydroxyacyl-CoA dehydrogenase: LV515_07955.
(S)-3-Hydroxydodecanoyl-CoA <=> 3-Oxododecanoyl-CoA. (S)-3-Hydroxydodecanoyl-CoA + NAD+ <=> 3-Oxododecanoyl-CoA + NADH + H+ (R04741, EC 1.1.1.35). Catalysed by 3-hydroxyacyl-CoA dehydrogenase: LV515_07955.
(S)-Hydroxydecanoyl-CoA <=> 3-Oxodecanoyl-CoA. (S)-Hydroxydecanoyl-CoA + NAD+ <=> 3-Oxodecanoyl-CoA + NADH + H+ (R04743, EC 1.1.1.35). Catalysed by 3-hydroxyacyl-CoA dehydrogenase: LV515_07955.
(S)-3-Hydroxyoctanoyl-CoA <=> 3-Oxooctanoyl-CoA. (S)-3-Hydroxyoctanoyl-CoA + NAD+ <=> 3-Oxooctanoyl-CoA + NADH + H+ (R04745, EC 1.1.1.35). Catalysed by 3-hydroxyacyl-CoA dehydrogenase: LV515_07955.
(S)-Hydroxyhexanoyl-CoA <=> 3-Oxohexanoyl-CoA. (S)-Hydroxyhexanoyl-CoA + NAD+ <=> 3-Oxohexanoyl-CoA + NADH + H+ (R04748, EC 1.1.1.35). Catalysed by 3-hydroxyacyl-CoA dehydrogenase: LV515_07955.
3-Oxohexanoyl-CoA <=> Butanoyl-CoA + Acetyl-CoA. Acetyl-CoA + Butanoyl-CoA <=> CoA + 3-Oxohexanoyl-CoA (R01177, EC 2.3.1.9). Catalysed by acetyl-CoA C-acetyltransferase: LV515_09105.
(S)-3-Hydroxybutanoyl-CoA <=> Acetoacetyl-CoA. (S)-3-Hydroxybutanoyl-CoA + NAD+ <=> Acetoacetyl-CoA + NADH + H+ (R01975, EC 1.1.1.35). Catalysed by 3-hydroxyacyl-CoA dehydrogenase: LV515_07955.
Fumarate <=> (S)-Malate. (S)-Malate <=> Fumarate + H2O (R01082, EC 4.2.1.2). Catalysed by fumarate hydratase, class II: LV515_07890.
2-Hydroxymuconate <=> gamma-Oxalocrotonate (R03966, EC 5.3.2.6). Catalysed by 4-oxalocrotonate tautomerase: LV515_05040.
Acetaldehyde <=> Acetyl-CoA. Acetaldehyde + CoA + NAD+ <=> Acetyl-CoA + NADH + H+ (R00228, EC 1.2.1.10). Catalysed by acetaldehyde dehydrogenase / alcohol dehydrogenase: adhE (LV515_01640).
2-Hydroxy-5-methyl-cis,cis-muconate <=> 2-Oxo-5-methyl-cis-muconate (R05389, EC 5.3.2.6). Catalysed by 4-oxalocrotonate tautomerase: LV515_05040.
Dihydropteroate <=> Dihydrofolate. ATP + Dihydropteroate + L-Glutamate <=> ADP + Orthophosphate + Dihydrofolate (R02237, EC 6.3.2.12, 6.3.2.17). Catalysed by dihydrofolate synthase / folylpolyglutamate synthase: LV515_02485.
Dihydrofolate <=> Tetrahydrofolate. Tetrahydrofolate + NAD+ <=> Dihydrofolate + NADH + H+ (R00936, EC 1.5.1.3). Catalysed by dihydrofolate reductase: LV515_03995.
Dihydrofolate <=> Tetrahydrofolate. Tetrahydrofolate + NADP+ <=> Dihydrofolate + NADPH + H+ (R00939, EC 1.5.1.3). Catalysed by dihydrofolate reductase: LV515_03995.
L-Methionine <=> S-Adenosyl-L-methionine. Orthophosphate + Diphosphate + S-Adenosyl-L-methionine <=> ATP + L-Methionine + H2O (R00177, EC 2.5.1.6). Catalysed by S-adenosylmethionine synthetase: LV515_06515.
5'-Methylthioadenosine <=> 5-Methylthio-D-ribose. 5'-Methylthioadenosine + H2O <=> Adenine + 5-Methylthio-D-ribose (R01401, EC 3.2.2.9). Catalysed by adenosylhomocysteine nucleosidase: LV515_03075.
L-2-Aminoadipate <=> 2-Oxoadipate. L-2-Aminoadipate + 2-Oxoglutarate <=> 2-Oxoadipate + L-Glutamate (R01939, EC 2.6.1.39). Catalysed by 2-aminoadipate transaminase: LV515_04100.
L-Histidinol phosphate <=> L-Histidinol. L-Histidinol phosphate + H2O <=> L-Histidinol + Orthophosphate (R03013, EC 3.1.3.15). Catalysed by histidinol-phosphatase (PHP family): LV515_04365.
L-Glutamate <=> L-Glutamyl-tRNA(Glu). tRNA(Glu) + L-Glutamate + ATP <=> L-Glutamyl-tRNA(Glu) + Diphosphate + AMP (R05578, EC 6.1.1.24). Catalysed by nondiscriminating glutamyl-tRNA synthetase: LV515_05780.
Uroporphyrinogen III <=> Coproporphyrinogen III. Uroporphyrinogen III <=> Coproporphyrinogen III + 4 CO2 (R03197, EC 4.1.1.37). Catalysed by uroporphyrinogen decarboxylase: LV515_03690.
Protoporphyrin <=> Heme. Protoporphyrin + Fe2+ <=> Heme + 2 H+ (R00310, EC 4.98.1.1). Catalysed by protoporphyrin/coproporphyrin ferrochelatase: LV515_01580.
Glyoxylate + L-Glutamate <=> 2-Oxoglutarate + Glycine. Glycine + 2-Oxoglutarate <=> Glyoxylate + L-Glutamate (R00372, EC 2.6.1.-). Catalysed by 2-aminoadipate transaminase: LV515_04100.
Glyoxylate <=> Glycine. L-Alanine + Glyoxylate <=> Pyruvate + Glycine (R00369, EC 2.6.1.-). Catalysed by 2-aminoadipate transaminase: LV515_04100.
Glycine <=> Ammonia. Glycine + Tetrahydrofolate + NAD+ <=> 5,10-Methylenetetrahydrofolate + Ammonia + CO2 + NADH + H+ (R01221, EC 1.4.1.27). Catalysed by dihydrolipoyl dehydrogenase: lpdA (LV515_03170); glycine cleavage system H protein: LV515_04155.
5-Amino-6-(5'-phospho-D-ribitylamino)uracil <=> 5-Amino-6-(1-D-ribitylamino)uracil. 5-Amino-6-(5'-phospho-D-ribitylamino)uracil + H2O <=> 5-Amino-6-(1-D-ribitylamino)uracil + Orthophosphate (R07280, EC 3.1.3.104). Catalysed by 5-amino-6-(5-phospho-D-ribitylamino)uracil phosphatase: LV515_03605.
Riboflavin <=> FMN. ATP + Riboflavin <=> ADP + FMN (R00549, EC 2.7.1.26). Catalysed by riboflavin kinase / FMN adenylyltransferase: ribF (LV515_03560).
FMN <=> FAD. ATP + FMN <=> Diphosphate + FAD (R00161, EC 2.7.7.2). Catalysed by riboflavin kinase / FMN adenylyltransferase: ribF.
Adenylyl-[sulfur-carrier protein] <=> Thiocarboxy-[sulfur-carrier protein]. [Enzyme]-S-sulfanylcysteine + Adenylyl-[sulfur-carrier protein] + Reduced acceptor <=> AMP + Thiocarboxy-[sulfur-carrier protein] + [Enzyme]-cysteine + Acceptor (R07461, EC 2.8.1.4). Catalysed by tRNA uracil 4-sulfurtransferase: thiI (LV515_02450).
4-Amino-5-hydroxymethyl-2-methylpyrimidine diphosphate + 2-(2-Carboxy-4-methylthiazol-5-yl)ethyl phosphate <=> Thiamin monophosphate. 4-Amino-5-hydroxymethyl-2-methylpyrimidine diphosphate + 2-(2-Carboxy-4-methylthiazol-5-yl)ethyl phosphate <=> Thiamin monophosphate + Diphosphate + CO2 (R10712, EC 2.5.1.3). Catalysed by thiamine-phosphate pyrophosphorylase: thiE.
2-Methoxy-6-all-trans-polyprenyl-1,4-benzoquinol <=> 5-Methoxy-2-methyl-3-(all-trans-polyprenyl)benzene-1,4-diol. S-Adenosyl-L-methionine + 2-Methoxy-6-all-trans-polyprenyl-1,4-benzoquinol <=> S-Adenosyl-L-homocysteine + 5-Methoxy-2-methyl-3-(all-trans-polyprenyl)benzene-1,4-diol (R09737, EC 2.1.1.201). Catalysed by demethylmenaquinone methyltransferase / 2-methoxy-6-polyprenyl-1,4-benzoquinol methylase: ubiE.
N-Succinyl-LL-2,6-diaminoheptanedioate <=> LL-2,6-Diaminoheptanedioate. N-Succinyl-LL-2,6-diaminoheptanedioate + H2O <=> Succinate + LL-2,6-Diaminoheptanedioate (R02734, EC 3.5.1.18). Catalysed by succinyl-diaminopimelate desuccinylase: LV515_03320, LV515_03410, LV515_08740.
4-Methylbenzyl alcohol <=> p-Tolualdehyde. 4-Methylbenzyl alcohol + NAD+ <=> p-Tolualdehyde + NADH + H+ (R05282, EC 1.1.1.90). Catalysed by aryl-alcohol dehydrogenase: LV515_00080, LV515_04845.
2-Methylbenzyl alcohol <=> 2-Methylbenzaldehyde. 2-Methylbenzyl alcohol + NAD+ <=> 2-Methylbenzaldehyde + NADH + H+ (R05348, EC 1.1.1.90). Catalysed by aryl-alcohol dehydrogenase: LV515_00080, LV515_04845.
3-Methylbenzyl alcohol <=> 3-Methylbenzaldehyde. 3-Methylbenzyl alcohol + NAD+ <=> 3-Methylbenzaldehyde + NADH + H+ (R05347, EC 1.1.1.90). Catalysed by aryl-alcohol dehydrogenase: LV515_00080, LV515_04845.
(3S)-3-Hydroxyadipyl-CoA <=> 3-Oxoadipyl-CoA. (3S)-3-Hydroxyadipyl-CoA + NAD+ <=> 3-Oxoadipyl-CoA + NADH + H+ (R06941, EC 1.1.1.35). Catalysed by 3-hydroxyacyl-CoA dehydrogenase: LV515_07955.
Coproporphyrin III <=> Fe-coproporphyrin III. Fe-coproporphyrin III + 2 H+ <=> Coproporphyrin III + Fe2+ (R11329, EC 4.99.1.9). Catalysed by protoporphyrin/coproporphyrin ferrochelatase: LV515_01580.
Nicotinate D-ribonucleotide <=> Deamino-NAD+. ATP + Nicotinate D-ribonucleotide <=> Diphosphate + Deamino-NAD+ (R03005, EC 2.7.7.18). Catalysed by nicotinate-nucleotide adenylyltransferase: LV515_05945.
Deamino-NAD+ <=> NAD+. ATP + Deamino-NAD+ + Ammonia <=> AMP + Diphosphate + NAD+ (R00189, EC 6.3.1.5). Catalysed by NAD+ synthase: nadE (LV515_01410).
Enzyme N6-(dihydrolipoyl)lysine <=> Enzyme N6-(lipoyl)lysine. Enzyme N6-(dihydrolipoyl)lysine + NAD+ <=> Enzyme N6-(lipoyl)lysine + NADH + H+ (R07618, EC 1.8.1.4). Catalysed by dihydrolipoyl dehydrogenase: lpdA.
D-Fructose 6-phosphate <=> D-Mannose 6-phosphate. D-Mannose 6-phosphate <=> D-Fructose 6-phosphate (R00772, EC 5.3.1.8). Catalysed by mannose-6-phosphate isomerase: manA (LV515_04200).
D-Glyceraldehyde 3-phosphate + Pyruvate <=> 1-Deoxy-D-xylulose 5-phosphate. Pyruvate + D-Glyceraldehyde 3-phosphate <=> 1-Deoxy-D-xylulose 5-phosphate + CO2 (R05636, EC 2.2.1.7). Catalysed by 1-deoxy-D-xylulose-5-phosphate synthase: LV515_04510.
4-(Cytidine 5'-diphospho)-2-C-methyl-D-erythritol <=> 2-Phospho-4-(cytidine 5'-diphospho)-2-C-methyl-D-erythritol. 4-(Cytidine 5'-diphospho)-2-C-methyl-D-erythritol + ATP <=> 2-Phospho-4-(cytidine 5'-diphospho)-2-C-methyl-D-erythritol + ADP (R05634, EC 2.7.1.148). Catalysed by 4-diphosphocytidyl-2-C-methyl-D-erythritol kinase: LV515_01060.
Anthraniloyl-CoA <=> 2-Methylquinolin-4-ol. Anthraniloyl-CoA + 2 Malonyl-CoA <=> 2-Methylquinolin-4-ol + 3 CO2 + 3 CoA (R12049, EC 2.3.1.-). Catalysed by acyl carrier protein: acpP (LV515_05575), acpP (LV515_09310).
2-Dehydropantoate <=> (R)-Pantoate. (R)-Pantoate + NADP+ <=> 2-Dehydropantoate + NADPH + H+ (R02472, EC 1.1.1.169). Catalysed by 2-dehydropantoate 2-reductase: LV515_09030.
5,10-Methylenetetrahydrofolate <=> 5-Methyltetrahydrofolate. 5-Methyltetrahydrofolate + NAD+ <=> 5,10-Methylenetetrahydrofolate + NADH + H+ (R07168, EC 1.5.1.54). Catalysed by methylenetetrahydrofolate reductase (NADH): metF (LV515_08375).
D-Galactonate <=> 2-Dehydro-3-deoxy-D-galactonate. D-Galactonate <=> 2-Dehydro-3-deoxy-D-galactonate + H2O (R03033, EC 4.2.1.6). Catalysed by galactonate dehydratase: LV515_00900, LV515_04435.
Thiamin monophosphate <=> Thiamine. Thiamin monophosphate + H2O <=> Thiamine + Orthophosphate (R02135, EC 3.1.3.100). Catalysed by ribosome biogenesis GTPase / thiamine phosphate phosphatase: rsgA (LV515_05615).
Thiamine <=> Thiamin diphosphate. ATP + Thiamine <=> AMP + Thiamin diphosphate (R00619, EC 2.7.6.2). Catalysed by thiamine pyrophosphokinase: LV515_05605.
S-Adenosyl-L-homocysteine <=> S-Ribosyl-L-homocysteine. S-Adenosyl-L-homocysteine + H2O <=> S-Ribosyl-L-homocysteine + Adenine (R00194, EC 3.2.2.9). Catalysed by adenosylhomocysteine nucleosidase: LV515_03075.
Ammonia <=> L-Glutamine. ATP + L-Glutamate + Ammonia <=> ADP + Orthophosphate + L-Glutamine (R00253, EC 6.3.1.2). Catalysed by glutamine synthetase: glnA (LV515_05785).
O-Phospho-L-homoserine <=> L-Threonine. O-Phospho-L-homoserine + H2O <=> L-Threonine + Orthophosphate (R01466, EC 4.2.3.1). Catalysed by threonine synthase: LV515_04235.
L-Glutamate + L-Cysteine <=> gamma-L-Glutamyl-L-cysteine. ATP + L-Glutamate + L-Cysteine <=> ADP + Orthophosphate + gamma-L-Glutamyl-L-cysteine (R00894, EC 6.3.2.2). Catalysed by glutamate---cysteine ligase: LV515_00260, LV515_07140.
1D-myo-Inositol 3-phosphate <=> myo-Inositol. 1D-myo-Inositol 3-phosphate + H2O <=> myo-Inositol + Orthophosphate (R01187, EC 3.1.3.25). Catalysed by myo-inositol-1(or 4)-monophosphatase: LV515_03180.
Dihydrolipoylprotein <=> Lipoylprotein. Dihydrolipoylprotein + NAD+ <=> Lipoylprotein + NADH + H+ (R03815, EC 1.8.1.4). Catalysed by dihydrolipoyl dehydrogenase: lpdA.
1-Acyl-sn-glycerol 3-phosphate <=> Phosphatidate. Phosphatidate + CoA <=> 1-Acyl-sn-glycerol 3-phosphate + Acyl-CoA (R02241, EC 2.3.1.51). Catalysed by 1-acyl-sn-glycerol-3-phosphate acyltransferase: LV515_03465.
dTDP-4-dehydro-beta-L-rhamnose <=> dTDP-L-rhamnose. dTDP-L-rhamnose + NADP+ <=> dTDP-4-dehydro-beta-L-rhamnose + NADPH + H+ (R02777, EC 1.1.1.133). Catalysed by dTDP-4-dehydrorhamnose reductase: rfbD (LV515_04790).
(S)-1-Pyrroline-5-carboxylate <=> L-Proline. L-Proline + NAD+ <=> (S)-1-Pyrroline-5-carboxylate + NADH + H+ (R01248, EC 1.5.1.2). Catalysed by pyrroline-5-carboxylate reductase: proC.
Benzyl alcohol <=> Benzaldehyde. Benzyl alcohol + NAD+ <=> Benzaldehyde + NADH + H+ (R01763, EC 1.1.1.90). Catalysed by aryl-alcohol dehydrogenase: LV515_00080, LV515_04845.
Phosphatidate <=> CDP-diacylglycerol. CTP + Phosphatidate <=> Diphosphate + CDP-diacylglycerol (R01799, EC 2.7.7.41). Catalysed by phosphatidate cytidylyltransferase: LV515_03505.
Dihydrolipoylprotein <=> Enzyme N6-(dihydrolipoyl)lysine. Dihydrolipoylprotein + Lipoyl-carrier protein E2 <=> Glycine cleavage system H + Enzyme N6-(dihydrolipoyl)lysine (R12432, EC 2.3.1.204). Catalysed by lipoyl-[GcvH]:protein N-lipoyltransferase: LV515_01100.
D-Glucose 1-phosphate <=> D-Glucose 6-phosphate (R08639, EC 5.4.2.2). Catalysed by phosphoglucomutase: LV515_01885.
UDP-N-acetyl-alpha-D-glucosamine <=> UDP-N-acetyl-D-mannosamine (R00420, EC 5.1.3.14). Catalysed by UDP-N-acetylglucosamine 2-epimerase (non-hydrolysing): LV515_07100.
UDP-alpha-D-galactose <=> UDP-alpha-D-galactofuranose (R00505, EC 5.4.99.9). Catalysed by UDP-galactopyranose mutase: glf (LV515_07005).
D-Ribose 5-phosphate <=> 5-Phospho-alpha-D-ribose 1-diphosphate. ATP + D-Ribose 5-phosphate <=> AMP + 5-Phospho-alpha-D-ribose 1-diphosphate (R01049, EC 2.7.6.1). Catalysed by ribose-phosphate pyrophosphokinase: LV515_01075, prs (LV515_03110).
2-Oxoadipate <=> Glutaryl-CoA. 2-Oxoadipate + CoA + NAD+ <=> Glutaryl-CoA + CO2 + NADH + H+ (R01933, EC 1.2.1.-). Catalysed by dihydrolipoyl dehydrogenase: lpdA.
Malonyl-[acyl-carrier protein] + Hexadecanoyl-[acp] <=> 3-Oxostearoyl-[acp]. Hexadecanoyl-[acp] + Malonyl-[acyl-carrier protein] <=> 3-Oxostearoyl-[acp] + Acyl-carrier protein + CO2 (R07762, EC 2.3.1.179). Catalysed by 3-oxoacyl-[acyl-carrier-protein] synthase II: fabF.
3-Oxostearoyl-[acp] <=> (3R)-3-Hydroxyoctadecanoyl-[acyl-carrier protein]. 3-Oxostearoyl-[acp] + NADPH + H+ <=> (3R)-3-Hydroxyoctadecanoyl-[acyl-carrier protein] + NADP+ (R07763, EC 1.1.1.100). Catalysed by 3-oxoacyl-[acyl-carrier protein] reductase: LV515_09300.
(3R)-3-Hydroxyoctadecanoyl-[acyl-carrier protein] <=> (2E)-Octadecenoyl-[acp]. (3R)-3-Hydroxyoctadecanoyl-[acyl-carrier protein] <=> (2E)-Octadecenoyl-[acp] + H2O (R07764, EC 2.3.1.-, 4.2.1.-). Catalysed by 3-hydroxyacyl-[acyl-carrier-protein] dehydratase: fabZ.
(2E)-Octadecenoyl-[acp] <=> Octadecanoyl-[acyl-carrier protein]. (2E)-Octadecenoyl-[acp] + NADH + H+ <=> Octadecanoyl-[acyl-carrier protein] + NAD+ (R07765, EC 1.3.1.9). Catalysed by enoyl-[acyl-carrier protein] reductase I: fabI.
Octanoic acid <=> [Lipoyl-carrier protein E2]-N6-octanoyl-L-lysine. ATP + Octanoic acid + Lipoyl-carrier protein E2 <=> [Lipoyl-carrier protein E2]-N6-octanoyl-L-lysine + AMP + Diphosphate (R12429, EC 6.3.1.20). Catalysed by lipoate---protein ligase: LV515_04160, LV515_04430, LV515_04825, LV515_08575.
Retinol <=> Retinal. Retinol + NAD+ <=> Retinal + NADH + H+ (R02124, EC 1.1.1.1). Catalysed by alcohol dehydrogenase, propanol-preferring: adhP (LV515_05155), adhP (LV515_07670), LV515_07900.
CoA <=> Acyl-carrier protein. CoA + Apo-[acyl-carrier protein] <=> Adenosine 3',5'-bisphosphate + Acyl-carrier protein (R01625, EC 2.7.8.7). Catalysed by holo-[acyl-carrier protein] synthase: LV515_01205.
Propanoyl-CoA <=> Propanoyl phosphate. Propanoyl-CoA + Orthophosphate <=> Propanoyl phosphate + CoA (R00921, EC 2.3.1.8). Catalysed by phosphate acetyltransferase: pta.
L-Glutamate <=> L-Glutamine. L-Glutamine + H2O <=> L-Glutamate + Ammonia (R00256, EC 3.5.1.2, 6.3.5.5). Catalysed by glutaminase: glsA (LV515_08075); carbamoyl-phosphate synthase large subunit: LV515_04615; carbamoyl-phosphate synthase small subunit: LV515_04620; phosphoribosylformylglycinamidine synthase subunit PurQ / glutaminase: purQ.
L-Glutamate <=> D-Glutamate (R00260, EC 5.1.1.3). Catalysed by glutamate racemase: LV515_02650.
Ammonia <=> Carbamoyl phosphate. ATP + Ammonia + HCO3- <=> ADP + Carbamoyl phosphate + H2O (R00150, EC 2.7.2.2). Catalysed by carbamate kinase: arcC (LV515_02125).
L-Aspartate <=> D-Aspartate (R00491, EC 5.1.1.13). Catalysed by aspartate racemase: LV515_01395, LV515_07180.
Acetyl phosphate <=> Acetate. Acetyl phosphate + H2O <=> Acetate + Orthophosphate (R00317, EC 3.6.1.7). Catalysed by acylphosphatase: LV515_05880.
Pyruvate <=> Acetyl-CoA. Pyruvate + CoA + NAD+ <=> Acetyl-CoA + CO2 + NADH + H+ (R00209, EC 1.2.1.104). Catalysed by pyruvate dehydrogenase E1 component subunit alpha: pdhA (LV515_03155); pyruvate dehydrogenase E1 component subunit beta: LV515_03160; dihydrolipoyl dehydrogenase: lpdA; pyruvate dehydrogenase E2 component (dihydrolipoyllysine-residue acetyltransferase): LV515_03165.
Pyruvate <=> (S)-Lactate. (S)-Lactate + NAD+ <=> Pyruvate + NADH + H+ (R00703, EC 1.1.1.27). Catalysed by L-lactate dehydrogenase: LV515_03640, LV515_03715, LV515_06110, LV515_07135, LV515_09170.
Pyruvate <=> (R)-Lactate. (R)-Lactate + NAD+ <=> Pyruvate + NADH + H+ (R00704, EC 1.1.1.28). Catalysed by D-lactate dehydrogenase: LV515_04085, LV515_08160, LV515_08885.
Pyruvate <=> L-Cysteine. L-Cysteine + H2O <=> Hydrogen sulfide + Pyruvate + Ammonia (R00782, EC 4.4.1.13). Catalysed by cysteine-S-conjugate beta-lyase: LV515_00935, LV515_01450; cysteine-S-conjugate beta-lyase: LV515_09180.
L-Cystine <=> Thiocysteine. L-Cystine + H2O <=> Pyruvate + Ammonia + Thiocysteine (R02408, EC 4.4.1.13). Catalysed by cysteine-S-conjugate beta-lyase: LV515_00935, LV515_01450; cysteine-S-conjugate beta-lyase: LV515_09180.
D-Alanine <=> D-Alanyl-D-alanine. ATP + 2 D-Alanine <=> ADP + Orthophosphate + D-Alanyl-D-alanine (R01150, EC 6.3.2.4). Catalysed by D-alanine-D-alanine ligase: LV515_02360.
D-Alanine <=> O-D-Alanyl-poly(ribitol phosphate). ATP + D-Alanine + Poly(ribitol phosphate) <=> AMP + Diphosphate + O-D-Alanyl-poly(ribitol phosphate) (R02718, EC 6.1.1.13). Catalysed by D-alanine--poly(phosphoribitol) ligase subunit 1: dltA (LV515_01195); D-alanine--poly(phosphoribitol) ligase subunit 2: dltC (LV515_01185).
L-Cysteine + [Enzyme]-cysteine <=> [Enzyme]-S-sulfanylcysteine. [Enzyme]-cysteine + L-Cysteine <=> [Enzyme]-S-sulfanylcysteine + L-Alanine (R07460, EC 2.8.1.7). Catalysed by cysteine desulfurase: LV515_02445, LV515_03080.
Phosphoenolpyruvate <=> Pyruvate. Nucleoside triphosphate + Pyruvate <=> NDP + Phosphoenolpyruvate (R02320, EC 2.7.1.40). Catalysed by pyruvate kinase: pyk.
2-Oxoglutarate <=> Succinyl-CoA. 2-Oxoglutarate + CoA + NAD+ <=> Succinyl-CoA + CO2 + NADH + H+ (R08549, EC 1.2.1.105). Catalysed by dihydrolipoyl dehydrogenase: lpdA.
D-Glutamate <=> D-Glutamine. D-Glutamine + H2O <=> D-Glutamate + Ammonia (R01579, EC 3.5.1.2). Catalysed by glutaminase: glsA; phosphoribosylformylglycinamidine synthase subunit PurQ / glutaminase: purQ.
(S)-Malate <=> (S)-Lactate. (S)-Malate <=> (S)-Lactate + CO2 (R11074, EC 4.1.1.101). Catalysed by malolactic enzyme: maeA (LV515_01475).
2-Phenylacetamide <=> Phenylacetic acid. 2-Phenylacetamide + H2O <=> Phenylacetic acid + Ammonia (R02540, EC 3.5.1.4). Catalysed by amidase: LV515_04745.
GTP <=> Guanosine 3'-diphosphate 5'-triphosphate. ATP + GTP <=> AMP + Guanosine 3'-diphosphate 5'-triphosphate (R00429, EC 2.7.6.5). Catalysed by GTP diphosphokinase / guanosine-3',5'-bis(diphosphate) 3'-diphosphatase: LV515_03745; GTP pyrophosphokinase: LV515_00290, LV515_02935.
Guanosine 3'-diphosphate 5'-triphosphate <=> Guanosine 3',5'-bis(diphosphate). Guanosine 3'-diphosphate 5'-triphosphate + H2O <=> Guanosine 3',5'-bis(diphosphate) + Orthophosphate (R03409, EC 3.6.1.11, 3.6.1.40). Catalysed by exopolyphosphatase / guanosine-5'-triphosphate,3'-diphosphate pyrophosphatase: LV515_01005, LV515_01720, LV515_01730.
Guanosine 3',5'-bis(diphosphate) <=> GDP. Guanosine 3',5'-bis(diphosphate) + H2O <=> GDP + Diphosphate (R00336, EC 3.1.7.2). Catalysed by GTP diphosphokinase / guanosine-3',5'-bis(diphosphate) 3'-diphosphatase: LV515_03745.
GDP <=> GTP. GTP + Pyruvate <=> GDP + Phosphoenolpyruvate (R00430, EC 2.7.1.40). Catalysed by pyruvate kinase: pyk.
3',5'-Cyclic GMP <=> GMP. 3',5'-Cyclic GMP + H2O <=> GMP (R01234, EC 3.1.4.17). Catalysed by 3',5'-cyclic-nucleotide phosphodiesterase: LV515_08265.
Guanine <=> GMP. GMP + Diphosphate <=> Guanine + 5-Phospho-alpha-D-ribose 1-diphosphate (R01229, EC 2.4.2.22, 2.4.2.8). Catalysed by hypoxanthine phosphoribosyltransferase: hpt (LV515_01260), hpt (LV515_04250); xanthine phosphoribosyltransferase: LV515_07415.
Xanthine <=> Xanthosine 5'-phosphate. Xanthosine 5'-phosphate + Diphosphate <=> Xanthine + 5-Phospho-alpha-D-ribose 1-diphosphate (R02142, EC 2.4.2.22, 2.4.2.8). Catalysed by hypoxanthine phosphoribosyltransferase: hpt; xanthine phosphoribosyltransferase: LV515_07415.
dGTP <=> dGMP. dGTP + H2O <=> dGMP + Diphosphate (R01855, EC 3.6.1.-). Catalysed by XTP/dITP diphosphohydrolase: LV515_02655, LV515_06135.
GTP <=> dGTP. GTP + Formate <=> dGTP + CO2 + H2O (R11633, EC 1.1.98.6). Catalysed by ribonucleoside-triphosphate reductase (formate): nrdD (LV515_06630).
Dihydrofolate <=> Folate. Dihydrofolate + NAD+ <=> Folate + NADH + H+ (R02235, EC 1.5.1.3). Catalysed by dihydrofolate reductase: LV515_03995.
Folate <=> Tetrahydrofolate. Tetrahydrofolate + 2 NAD+ <=> Folate + 2 NADH + 2 H+ (R00937, EC 1.5.1.3). Catalysed by dihydrofolate reductase: LV515_03995.
Folinic acid <=> 5,10-Methenyltetrahydrofolate. ATP + Folinic acid + H+ <=> ADP + Orthophosphate + 5,10-Methenyltetrahydrofolate (R02301, EC 6.3.3.2). Catalysed by 5-formyltetrahydrofolate cyclo-ligase: LV515_05820.
Tetrahydrofolate <=> 10-Formyltetrahydrofolate. L-Methionyl-tRNA + 10-Formyltetrahydrofolate <=> Tetrahydrofolate + N-Formylmethionyl-tRNA (R03940, EC 2.1.2.9). Catalysed by methionyl-tRNA formyltransferase: LV515_05635.
Tetrahydrofolate <=> 5,10-Methenyltetrahydrofolate. 5'-Phosphoribosylglycinamide + 5,10-Methenyltetrahydrofolate + H2O <=> 5'-Phosphoribosyl-N-formylglycinamide + Tetrahydrofolate (R04326, EC 2.1.2.2). Catalysed by phosphoribosylglycinamide formyltransferase 1: purN.
Folate <=> Tetrahydrofolate. Tetrahydrofolate + 2 NADP+ <=> Folate + 2 NADPH + 2 H+ (R00940, EC 1.5.1.3). Catalysed by dihydrofolate reductase: LV515_03995.
Dihydrofolate <=> Folate. Dihydrofolate + NADP+ <=> Folate + NADPH + H+ (R02236, EC 1.5.1.3). Catalysed by dihydrofolate reductase: LV515_03995.
L-Methionine <=> Methanethiol. O-Acetyl-L-homoserine + Methanethiol <=> L-Methionine + Acetate (R00651, EC 2.5.1.49). Catalysed by O-acetylhomoserine (thiol)-lyase: LV515_00590.
AMP <=> Adenine. AMP + Diphosphate <=> Adenine + 5-Phospho-alpha-D-ribose 1-diphosphate (R00190, EC 2.4.2.7). Catalysed by adenine phosphoribosyltransferase: LV515_03305.
P1,P4-Bis(5'-adenosyl)tetraphosphate <=> ATP. P1,P4-Bis(5'-adenosyl)tetraphosphate + H2O <=> ATP + AMP (R00184, EC 3.6.1.17). Catalysed by bis(5'-nucleosidyl)-tetraphosphatase: LV515_08205.
3',5'-Cyclic AMP <=> AMP. 3',5'-Cyclic AMP + H2O <=> AMP (R00191, EC 3.1.4.17). Catalysed by 3',5'-cyclic-nucleotide phosphodiesterase: LV515_08265.
dATP <=> dADP. dATP + Pyruvate <=> dADP + Phosphoenolpyruvate (R01138, EC 2.7.1.40). Catalysed by pyruvate kinase: pyk.
dADP <=> dAMP. ATP + dAMP <=> ADP + dADP (R01547, EC 2.7.4.3). Catalysed by adenylate kinase: LV515_07490.
ATP <=> dATP. ATP + Formate <=> dATP + CO2 + H2O (R11634, EC 1.1.98.6). Catalysed by ribonucleoside-triphosphate reductase (formate): nrdD.
L-Methionine <=> L-Methionine S-oxide. L-Methionine + Thioredoxin disulfide + H2O <=> L-Methionine S-oxide + Thioredoxin (R02025, EC 1.8.4.14). Catalysed by L-methionine (R)-S-oxide reductase: LV515_02425.
